Microbial metabolism in diverse environments - Cupriavidus sp. KK10 (part 2 of 4)
KEGG pathway cuk01120
Organism: Cupriavidus sp. KK10 (Prokaryotes > Bacteria > Betaproteobacteria > Cupriavidus)
The steps and any description are KEGG's general ones. This genome's genes are matched to them by orthology.

Phenylacetate degradation, phenylaxetate => acetyl-CoA/succinyl-CoA (module M00878, partly present):
2. Phenylacetyl-CoA <=> 2-(1,2-Epoxy-1,2-dihydrophenyl)acetyl-CoA. Phenylacetyl-CoA + Oxygen + NADPH + H+ <=> 2-(1,2-Epoxy-1,2-dihydrophenyl)acetyl-CoA + H2O + NADP+ (R09838, EC 1.14.13.149). Catalysed by ring-1,2-phenylacetyl-CoA epoxidase subunit PaaA: paaA (KB879_11710), paaA (KB879_29945); ring-1,2-phenylacetyl-CoA epoxidase subunit PaaB: paaB (KB879_11705), paaB (KB879_29950); ring-1,2-phenylacetyl-CoA epoxidase subunit PaaC: paaC (KB879_11700), paaC (KB879_29955); ring-1,2-phenylacetyl-CoA epoxidase subunit PaaD: paaJ (KB879_11695), paaJ (KB879_29960); ring-1,2-phenylacetyl-CoA epoxidase subunit PaaE: paaK (KB879_11690), paaK (KB879_29965).
3. 2-(1,2-Epoxy-1,2-dihydrophenyl)acetyl-CoA <=> 2-Oxepin-2(3H)-ylideneacetyl-CoA (R09837, EC 5.3.3.18). Catalysed by 2-(1,2-epoxy-1,2-dihydrophenyl)acetyl-CoA isomerase: KB879_28865, KB879_30310.
4. 2-Oxepin-2(3H)-ylideneacetyl-CoA <=> 3-Oxo-5,6-dehydrosuberyl-CoA semialdehyde. Reaction R09836. No gene is listed for this step.
5. 3-Oxo-5,6-dehydrosuberyl-CoA semialdehyde <=> 3-Oxo-5,6-dehydrosuberyl-CoA. Reaction R09820. No gene is listed for this step.
6. 3-Oxo-5,6-dehydrosuberyl-CoA <=> 5-Carboxy-2-pentenoyl-CoA. 3-Oxo-5,6-dehydrosuberyl-CoA + CoA <=> 5-Carboxy-2-pentenoyl-CoA + Acetyl-CoA (R09839, EC 2.3.1.223). Catalysed by 2-(1,2-epoxy-1,2-dihydrophenyl)acetyl-CoA isomerase: KB879_28865, KB879_30310.
7. 5-Carboxy-2-pentenoyl-CoA <=> (3S)-3-Hydroxyadipyl-CoA. 5-Carboxy-2-pentenoyl-CoA + H2O <=> (3S)-3-Hydroxyadipyl-CoA (R06942, EC 4.2.1.17). Catalysed by enoyl-CoA hydratase: KB879_28845, KB879_37310.
8. (3S)-3-Hydroxyadipyl-CoA <=> 3-Oxoadipyl-CoA. (3S)-3-Hydroxyadipyl-CoA + NAD+ <=> 3-Oxoadipyl-CoA + NADH + H+ (R06941, EC 1.1.1.157). Catalysed by 3-hydroxybutyryl-CoA dehydrogenase: KB879_01470, KB879_05480, KB879_13395.
9. 3-Oxoadipyl-CoA <=> Succinyl-CoA. Succinyl-CoA + Acetyl-CoA <=> CoA + 3-Oxoadipyl-CoA (R00829, EC 2.3.1.16, 2.3.1.174). Catalysed by acetyl-CoA acyltransferase: KB879_02685, KB879_21755; 3-oxoadipyl-CoA thiolase: pcaF (KB879_18705).

Trans-cinnamate degradation, trans-cinnamate => acetyl-CoA (module M00545, partly present):
1. trans-Cinnamate <=> cis-3-(3-Carboxyethenyl)-3,5-cyclohexadiene-1,2-diol. trans-Cinnamate + Oxygen + NADH + H+ <=> cis-3-(3-Carboxyethenyl)-3,5-cyclohexadiene-1,2-diol + NAD+ (R06783, EC 1.14.12.19). Catalysed by 3-phenylpropionate/trans-cinnamate dioxygenase ferredoxin reductase component: KB879_08280, KB879_08730; 3-phenylpropionate/trans-cinnamate dioxygenase ferredoxin component: KB879_08735, KB879_12785.
2. cis-3-(3-Carboxyethenyl)-3,5-cyclohexadiene-1,2-diol <=> trans-2,3-Dihydroxycinnamate. Reaction R06785. No gene is listed for this step.
3. From the substrate of step 1: trans-Cinnamate => trans-3-Hydroxycinnamate. Reaction R06781. No gene is listed for this step.
4. trans-3-Hydroxycinnamate <=> trans-2,3-Dihydroxycinnamate. trans-3-Hydroxycinnamate + Oxygen + NADH + H+ <=> trans-2,3-Dihydroxycinnamate + H2O + NAD+ (R06787, EC 1.14.13.127). Catalysed by 3-(3-hydroxy-phenyl)propionate hydroxylase: KB879_12915, KB879_17680, KB879_31610, KB879_35455.
5. trans-2,3-Dihydroxycinnamate <=> 2-Hydroxy-6-ketononatrienedioate. Reaction R06788. No gene is listed for this step.
6. 2-Hydroxy-6-ketononatrienedioate <=> 2-Hydroxy-2,4-pentadienoate. 2-Hydroxy-6-ketononatrienedioate + H2O <=> 2-Hydroxy-2,4-pentadienoate + Fumarate (R06789, EC 3.7.1.14). Catalysed by 2-hydroxy-6-oxonona-2,4-dienedioate hydrolase: KB879_31620.
7. 2-Hydroxy-2,4-pentadienoate <=> 4-Hydroxy-2-oxopentanoate. Reaction R02601 (KB879_10635, KB879_33535, dmpE), as in step 5 of module M00569.
8. 4-Hydroxy-2-oxopentanoate <=> Acetaldehyde. Reaction R00750 (dmpG), as in step 6 of module M00569.
9. Acetaldehyde <=> Acetyl-CoA. Reaction R00228 (KB879_20205, KB879_31600, KB879_20420), as in step 7 of module M00569.

Denitrification, nitrate => nitrogen (module M00529, partly present):
1. Nitrate <=> Nitrite. Reaction R00798 (KB879_16555, narH, KB879_08600, narI, napA, KB879_08875), as in step 1 of module M00530.
Alternative to step 1: Nitrate => Nitrite. Reaction R03071 (napA), as in step 1 of module M00530.
2. Nitrite <=> Nitric oxide. Nitric oxide + H2O + Ferricytochrome c <=> Nitrite + Ferrocytochrome c + H+ (R00783, EC 1.7.2.1). Catalysed by nitrite reductase (NO-forming) / hydroxylamine reductase: KB879_16615. Alternatively: Nitric oxide + H2O + Oxidized azurin <=> Nitrite + Reduced azurin + H+ (R00785, EC 1.7.2.1). Catalysed by nitrite reductase (NO-forming) / hydroxylamine reductase: KB879_16615.
3. Nitric oxide <=> Nitrous oxide. 2 Nitric oxide + 2 Ferrocytochrome c + 2 H+ <=> Nitrous oxide + 2 Ferricytochrome c + H2O (R00294, EC 1.7.2.5). Catalysed by nitric oxide reductase subunit B: KB879_16815.
4. Nitrous oxide <=> Nitrogen. Reaction R02804. No gene is listed for this step.

Benzoate degradation, cyclohexanecarboxylic acid =>pimeloyl-CoA (module M00540, partly present):
1. Cyclohexane-1-carboxylate <=> Cyclohexane-1-carbonyl-CoA. Cyclohexane-1-carboxylate + CoA + ATP <=> Cyclohexane-1-carbonyl-CoA + AMP + Diphosphate (R05620, EC 6.2.1.-). Catalysed by cyclohexanecarboxylate-CoA ligase: aliA (KB879_13515).
2. Cyclohexane-1-carbonyl-CoA <=> Cyclohex-1-ene-1-carbonyl-CoA. Cyclohexane-1-carbonyl-CoA + Acceptor <=> Cyclohex-1-ene-1-carbonyl-CoA + Reduced acceptor (R05619, EC 1.3.-.-). Catalysed by cyclohexanecarboxyl-CoA dehydrogenase: aliB (KB879_13520).
3. Cyclohex-1-ene-1-carbonyl-CoA <=> 2-Hydroxycyclohexane-1-carbonyl-CoA. Reaction R05600. No gene is listed for this step.
4. 2-Hydroxycyclohexane-1-carbonyl-CoA <=> 2-Oxocyclohexane-1-carbonyl-CoA. 2-Hydroxycyclohexane-1-carbonyl-CoA + NAD+ <=> 2-Oxocyclohexane-1-carbonyl-CoA + NADH + H+ (R05582, EC 1.1.1.-). Catalysed by 2-hydroxycyclohexanecarboxyl-CoA dehydrogenase: badH (KB879_13530).
5. 2-Oxocyclohexane-1-carbonyl-CoA <=> Pimeloyl-CoA. 2-Oxocyclohexane-1-carbonyl-CoA + H2O <=> Pimeloyl-CoA (R05592, EC 3.1.2.-). Catalysed by 2-ketocyclohexanecarboxyl-CoA hydrolase: badI (KB879_13525).

Galacturonate degradation, bacteria, galacturonate => pyruvate + glyceraldehyde-3P (module M00631, partly present):
1. D-Galacturonate <=> D-Tagaturonate. Reaction R01983. No gene is listed for this step.
2. D-Tagaturonate <=> D-Altronate. Reaction R02555. No gene is listed for this step.
3. D-Altronate <=> 2-Dehydro-3-deoxy-D-gluconate. D-Altronate <=> 2-Dehydro-3-deoxy-D-gluconate + H2O (R01540, EC 4.2.1.7). Catalysed by altronate dehydratase small subunit: KB879_06495; altronate dehydratase large subunit: KB879_06490.
4. 2-Dehydro-3-deoxy-D-gluconate <=> 2-Dehydro-3-deoxy-6-phospho-D-gluconate. ATP + 2-Dehydro-3-deoxy-D-gluconate <=> ADP + 2-Dehydro-3-deoxy-6-phospho-D-gluconate (R01541, EC 2.7.1.45). Catalysed by 2-dehydro-3-deoxygluconokinase: KB879_10860, KB879_14025.
5. 2-Dehydro-3-deoxy-6-phospho-D-gluconate <=> Pyruvate + D-Glyceraldehyde 3-phosphate. Reaction R05605 (KB879_10865), as in step 4 of module M00008.

Dimethylsulfoniopropionate (DMSP) degradation, demethylation pathway, DMSP => methanethiol (module M00990, partly present):
1. S,S-Dimethyl-beta-propiothetin <=> 3-(Methylthio)propanoate. Reaction R10333. No gene is listed for this step.
2. 3-(Methylthio)propanoate <=> 3-(Methylthio)propanoyl-CoA. ATP + 3-(Methylthio)propanoate + CoA <=> AMP + Diphosphate + 3-(Methylthio)propanoyl-CoA (R10820, EC 6.2.1.44). Catalysed by 3-(methylthio)propionyl---CoA ligase: KB879_07835, KB879_10500, KB879_34210, KB879_37285.
3. 3-(Methylthio)propanoyl-CoA <=> 3-(Methylthio)acryloyl-CoA. 3-(Methylthio)propanoyl-CoA + Acceptor <=> 3-(Methylthio)acryloyl-CoA + Reduced acceptor (R11130, EC 1.3.99.41). Catalysed by 3-(methylsulfanyl)propanoyl-CoA dehydrogenase: KB879_02675, KB879_04365, KB879_21610.
4. 3-(Methylthio)acryloyl-CoA <=> Methanethiol + Acetaldehyde. Reaction R10936. No gene is listed for this step.

Further reactions:
Acetyl-CoA <=> Malonyl-CoA. ATP + Acetyl-CoA + HCO3- <=> ADP + Orthophosphate + Malonyl-CoA (R00742, EC 6.4.1.2). Catalysed by acetyl-CoA carboxylase, biotin carboxylase subunit: accC (KB879_28275); acetyl-CoA carboxylase carboxyl transferase subunit alpha: KB879_06415; acetyl-CoA carboxylase carboxyl transferase subunit beta: KB879_24965; acetyl-CoA carboxylase biotin carboxyl carrier protein: KB879_28270; acetyl-CoA/propionyl-CoA/long-chain acyl-CoA carboxylase, biotin carboxylase, biotin carboxyl carrier protein: KB879_13675.
3-Hydroxypropionyl-CoA <=> Propenoyl-CoA. 3-Hydroxypropionyl-CoA <=> Propenoyl-CoA + H2O (R03045, EC 4.2.1.17). Catalysed by enoyl-CoA hydratase: KB879_28845, KB879_37310.
Propenoyl-CoA <=> Propanoyl-CoA. Propanoyl-CoA + NADP+ <=> Propenoyl-CoA + NADPH + H+ (R00919, EC 1.3.1.-). Catalysed by acrylyl-CoA reductase (NADPH): KB879_28960.
Propanoyl-CoA <=> (S)-Methylmalonyl-CoA. ATP + Propanoyl-CoA + HCO3- <=> ADP + Orthophosphate + (S)-Methylmalonyl-CoA (R01859, EC 6.4.1.3). Catalysed by acetyl-CoA/propionyl-CoA/long-chain acyl-CoA carboxylase, biotin carboxylase, biotin carboxyl carrier protein: KB879_13675.
(R)-Methylmalonyl-CoA <=> Succinyl-CoA (R00833, EC 5.4.99.2). Catalysed by methylmalonyl-CoA mutase: scpA (KB879_22000).
3-Methylfumaryl-CoA <=> (3S)-Citramalyl-CoA. 3-Methylfumaryl-CoA + H2O <=> (3S)-Citramalyl-CoA (R09282, EC 4.2.1.153). Catalysed by 3-methylfumaryl-CoA hydratase: KB879_14100, KB879_20875.
Crotonoyl-CoA <=> (S)-3-Hydroxybutanoyl-CoA. (S)-3-Hydroxybutanoyl-CoA <=> Crotonoyl-CoA + H2O (R03026, EC 4.2.1.17). Catalysed by enoyl-CoA hydratase: KB879_28845, KB879_37310.
(S)-3-Hydroxybutanoyl-CoA <=> Acetoacetyl-CoA. (S)-3-Hydroxybutanoyl-CoA + NAD+ <=> Acetoacetyl-CoA + NADH + H+ (R01975, EC 1.1.1.35). Catalysed by 3-hydroxyacyl-CoA dehydrogenase: KB879_02680, KB879_07875.
Acetoacetyl-CoA <=> Acetyl-CoA. 2 Acetyl-CoA <=> CoA + Acetoacetyl-CoA (R00238, EC 2.3.1.16, 2.3.1.9). Catalysed by acetyl-CoA C-acetyltransferase: KB879_00735, KB879_06705, KB879_07410, KB879_07440, KB879_07885, KB879_11740, KB879_13790, KB879_13825, KB879_20755, KB879_20785, KB879_21250, KB879_33320, KB879_34960, KB879_34965, KB879_35035, KB879_37305; acetyl-CoA acyltransferase: KB879_02685, KB879_21755.
Acetoacetyl-CoA <=> (R)-3-Hydroxybutanoyl-CoA. (R)-3-Hydroxybutanoyl-CoA + NADP+ <=> Acetoacetyl-CoA + NADPH + H+ (R01977, EC 1.1.1.36). Catalysed by acetoacetyl-CoA reductase: KB879_07415, phbB (KB879_22825), phbB (KB879_37880).
(R)-3-Hydroxybutanoyl-CoA <=> Crotonoyl-CoA. (R)-3-Hydroxybutanoyl-CoA <=> Crotonoyl-CoA + H2O (R03027, EC 4.2.1.55). Catalysed by 3-hydroxybutyryl-CoA dehydratase: KB879_34190.
5-Oxopentanoate <=> Glutarate. 5-Oxopentanoate + NAD+ + H2O <=> Glutarate + NADH + H+ (R02401, EC 1.2.1.20). Catalysed by succinate-semialdehyde dehydrogenase / glutarate-semialdehyde dehydrogenase: KB879_09700, KB879_10675, gabD (KB879_12875), KB879_15435, KB879_33705, KB879_34450.
Glutarate + 2-Oxoglutarate <=> (S)-2-Hydroxyglutarate + Succinate. Glutarate + 2-Oxoglutarate + Oxygen <=> (S)-2-Hydroxyglutarate + Succinate + CO2 (R12216, EC 1.14.11.64). Catalysed by glutarate dioxygenase: csiD (KB879_38140).
Glutarate <=> Glutaryl-CoA. Glutarate + Succinyl-CoA <=> Glutaryl-CoA + Succinate (R13035, EC 2.8.3.-). Catalysed by glutaryl-CoA transferase: KB879_11755, KB879_25750, KB879_34425.
Glutaryl-CoA <=> Crotonoyl-CoA. Glutaryl-CoA + Electron-transferring flavoprotein <=> Crotonoyl-CoA + Reduced electron-transferring flavoprotein + CO2 (R02488, EC 1.3.8.6). Catalysed by glutaryl-CoA dehydrogenase: KB879_26040.
D-Lysine <=> 6-Amino-2-oxohexanoate (R13034). Catalysed by D-lysine oxidase: KB879_08505.
Delta1-Piperideine-2-carboxylate <=> L-Pipecolate. L-Pipecolate + NADP+ <=> Delta1-Piperideine-2-carboxylate + NADPH + H+ (R02203, EC 1.5.1.1). Catalysed by 1-piperideine-2-carboxylate/1-pyrroline-2-carboxylate reductase [NAD(P)H]: KB879_30735.
L-2-Aminoadipate 6-semialdehyde <=> L-2-Aminoadipate (R13037). Catalysed by L-aminoadipate-semialdehyde dehydrogenase: KB879_29040.
p-Tolualdehyde <=> Toluate. p-Tolualdehyde + NADP+ + H2O <=> Toluate + NADPH + H+ (R05289, EC 1.2.1.28). Catalysed by benzaldehyde dehydrogenase (NAD): KB879_05540.
2-Methylbenzaldehyde <=> o-Toluate. 2-Methylbenzaldehyde + NADP+ + H2O <=> o-Toluate + NADPH + H+ (R05663, EC 1.2.1.28). Catalysed by benzaldehyde dehydrogenase (NAD): KB879_05540.
3-Methylbenzaldehyde <=> m-Methylbenzoate. 3-Methylbenzaldehyde + NADP+ + H2O <=> m-Methylbenzoate + NADPH + H+ (R05664, EC 1.2.1.28). Catalysed by benzaldehyde dehydrogenase (NAD): KB879_05540.
Acetate <=> Acetyl-CoA. ATP + Acetate + CoA <=> AMP + Diphosphate + Acetyl-CoA (R00235, EC 6.2.1.1). Catalysed by acetyl-CoA synthetase: KB879_05985, acs (KB879_08210), KB879_10290, acs (KB879_24545), acsA (KB879_37825).
10-Formyltetrahydrofolate <=> 5,10-Methenyltetrahydrofolate. 5,10-Methenyltetrahydrofolate + H2O <=> 10-Formyltetrahydrofolate + H+ (R01655, EC 3.5.4.9). Catalysed by methylenetetrahydrofolate dehydrogenase (NADP+) / methenyltetrahydrofolate cyclohydrolase: folD (KB879_07060).
5,10-Methenyltetrahydrofolate <=> 5,10-Methylenetetrahydrofolate. 5,10-Methylenetetrahydrofolate + NADP+ <=> 5,10-Methenyltetrahydrofolate + NADPH (R01220, EC 1.5.1.5). Catalysed by methylenetetrahydrofolate dehydrogenase (NADP+) / methenyltetrahydrofolate cyclohydrolase: folD.
5,10-Methylenetetrahydrofolate <=> 5-Methyltetrahydrofolate. 5-Methyltetrahydrofolate + NAD+ <=> 5,10-Methylenetetrahydrofolate + NADH + H+ (R07168, EC 1.5.1.54). Catalysed by methylenetetrahydrofolate reductase (NADH): metF (KB879_01110).
Pseudooxynicotine <=> 4-Oxo-1-(3-pyridyl)-1-butanone. Pseudooxynicotine + H2O + 2 Ferricytochrome c <=> 4-Oxo-1-(3-pyridyl)-1-butanone + Methylamine + 2 Ferrocytochrome c + 2 H+ (R10103, EC 1.4.2.3). Catalysed by pseudooxynicotine dehydrogenase: KB879_35300.
E-Phenylitaconyl-CoA <=> (2S)-[(R)-Hydroxy(phenyl)methyl]succinyl-CoA. E-Phenylitaconyl-CoA + H2O <=> (2S)-[(R)-Hydroxy(phenyl)methyl]succinyl-CoA (R05599, EC 4.2.1.180). Catalysed by (E)-benzylidenesuccinyl-CoA hydratase: KB879_14580.
Naphthalene <=> cis-1,2-Dihydronaphthalene-1,2-diol. Naphthalene + Oxygen + NADH + H+ <=> cis-1,2-Dihydronaphthalene-1,2-diol + NAD+ (R02968, EC 1.14.12.12). Catalysed by naphthalene 1,2-dioxygenase ferredoxin component: KB879_08285.
(2R)-3-Sulfolactate <=> 3-Sulfopyruvate. (2R)-3-Sulfolactate + NAD+ <=> 3-Sulfopyruvate + NADH + H+ (R07136, EC 1.1.1.37). Catalysed by malate dehydrogenase: KB879_25080.
L-Aspartate <=> 4-Phospho-L-aspartate. ATP + L-Aspartate <=> ADP + 4-Phospho-L-aspartate (R00480, EC 2.7.2.4). Catalysed by aspartate kinase: KB879_06425.
4-Phospho-L-aspartate <=> L-Aspartate 4-semialdehyde. L-Aspartate 4-semialdehyde + Orthophosphate + NADP+ <=> 4-Phospho-L-aspartate + NADPH + H+ (R02291, EC 1.2.1.11). Catalysed by aspartate-semialdehyde dehydrogenase: asd (KB879_25000).
5-Carboxymethyl-2-hydroxymuconate <=> 5-Carboxy-2-oxohept-3-enedioate (R04379, EC 5.3.3.10). Catalysed by 5-carboxymethyl-2-hydroxymuconate isomerase: KB879_11010.
3-Oxopropanoate <=> Acetyl-CoA. 3-Oxopropanoate + CoA + NAD+ <=> Acetyl-CoA + CO2 + NADH + H+ (R00705, EC 1.2.1.18, 1.2.1.27). Catalysed by malonate-semialdehyde dehydrogenase (acetylating) / methylmalonate-semialdehyde dehydrogenase: KB879_01420, KB879_10740, KB879_30680.
3-Oxopropanoate <=> Acetyl-CoA. 3-Oxopropanoate + CoA + NADP+ <=> Acetyl-CoA + CO2 + NADPH + H+ (R00706, EC 1.2.1.18). Catalysed by malonate-semialdehyde dehydrogenase (acetylating) / methylmalonate-semialdehyde dehydrogenase: KB879_01420, KB879_10740, KB879_30680.
(S)-Malate <=> Pyruvate + CO2. (S)-Malate + NADP+ <=> Pyruvate + CO2 + NADPH + H+ (R00216, EC 1.1.1.40). Catalysed by malate dehydrogenase (oxaloacetate-decarboxylating)(NADP+): KB879_04975, KB879_28180.
Benzaldehyde <=> Benzoate. Benzaldehyde + NAD+ + H2O <=> Benzoate + NADH + H+ (R01419, EC 1.2.1.28). Catalysed by benzaldehyde dehydrogenase (NAD): KB879_05540.
Nitrite <=> Ammonia. Ammonia + 3 NADP+ + 2 H2O <=> Nitrite + 3 NADPH + 3 H+ (R00789, EC 1.7.1.4). Catalysed by nitrite reductase [NAD(P)H] large subunit: KB879_08605.
Thiosulfate <=> Sulfate. Thiosulfate + 5 H2O + 8 Ferricytochrome c <=> 2 Sulfate + 8 Ferrocytochrome c + 10 H+ (R10151). Catalysed by L-cysteine S-thiosulfotransferase: soxA (KB879_30180); L-cysteine S-thiosulfotransferase: soxX (KB879_30175); S-sulfosulfanyl-L-cysteine sulfohydrolase: soxB (KB879_30165); sulfane dehydrogenase subunit SoxC: soxC (KB879_30210); sulfur-oxidizing protein SoxY: KB879_10000, soxY (KB879_30195); sulfur-oxidizing protein SoxZ: soxZ (KB879_30190); S-disulfanyl-L-cysteine oxidoreductase SoxD: KB879_16380, KB879_30205.
Anthranilate <=> Catechol. Anthranilate + Oxygen + NADH + H+ <=> Catechol + Ammonia + CO2 + NAD+ (R00823, EC 1.14.12.1). Catalysed by anthranilate 1,2-dioxygenase large subunit: KB879_08725; anthranilate 1,2-dioxygenase small subunit: KB879_08720.
Anthranilate <=> Catechol. Anthranilate + Oxygen + NADPH + H+ <=> Catechol + Ammonia + CO2 + NADP+ (R00825, EC 1.14.12.1). Catalysed by anthranilate 1,2-dioxygenase large subunit: KB879_08725; anthranilate 1,2-dioxygenase small subunit: KB879_08720.
Salicylate <=> 2,5-Dihydroxybenzoate. Salicylate + NADH + Oxygen + H+ <=> 2,5-Dihydroxybenzoate + NAD+ + H2O (R07709, EC 1.14.13.172). Catalysed by naphthalene 1,2-dioxygenase ferredoxin component: KB879_08285; salicylate 5-hydroxylase large subunit: KB879_08295; salicylate 5-hydroxylase small subunit: KB879_08290.
Salicylate <=> 2,5-Dihydroxybenzoate. Salicylate + NADPH + Oxygen + H+ <=> 2,5-Dihydroxybenzoate + NADP+ + H2O (R07710, EC 1.14.13.172). Catalysed by naphthalene 1,2-dioxygenase ferredoxin component: KB879_08285; salicylate 5-hydroxylase large subunit: KB879_08295; salicylate 5-hydroxylase small subunit: KB879_08290.
Hydrogen sulfide <=> Sulfur. Hydrogen sulfide + 2 Ferricytochrome c <=> Sulfur + 2 Ferrocytochrome c + 2 H+ (R09499, EC 1.8.2.3). Catalysed by sulfide dehydrogenase [flavocytochrome c] flavoprotein chain: KB879_30225; cytochrome subunit of sulfide dehydrogenase: KB879_30230.
Acetaldehyde <=> Acetate. Acetaldehyde + NAD+ + H2O <=> Acetate + NADH + H+ (R00710, EC 1.2.1.3). Catalysed by aldehyde dehydrogenase (NAD+): KB879_03980, KB879_21885, KB879_32280, KB879_32360, KB879_35265.
Acetate <=> Acetyl-CoA. ATP + Acetate + CoA <=> ADP + Acetyl-CoA + Orthophosphate (R00229, EC 6.2.1.13). Catalysed by acetate---CoA ligase (ADP-forming): KB879_25925, KB879_34885, KB879_35045, KB879_36805.
Acetaldehyde <=> Acetate. Acetaldehyde + NADP+ + H2O <=> Acetate + NADPH + H+ (R00711, EC 1.2.1.-). Catalysed by aldehyde dehydrogenase: KB879_14865.
Glycolate <=> Glyoxylate. Glycolate + NADP+ <=> Glyoxylate + NADPH + H+ (R00465, EC 1.1.1.79). Catalysed by glyoxylate/hydroxypyruvate/2-ketogluconate reductase: KB879_24840; glyoxylate/hydroxypyruvate reductase: KB879_00810, KB879_08990.
Glycolate <=> Glyoxylate. Glycolate + Oxygen <=> Glyoxylate + Hydrogen peroxide (R00475, EC 1.1.3.15). Catalysed by glycolate dehydrogenase FAD-linked subunit: KB879_27885; glycolate dehydrogenase FAD-binding subunit: glcE (KB879_27895), glcE (KB879_34255); glycolate dehydrogenase iron-sulfur subunit: glcF (KB879_27900), glcF (KB879_34245).
Glycolate <=> Glyoxylate. Glycolate + Acceptor <=> Glyoxylate + Reduced acceptor (R00476, EC 1.1.99.14). Catalysed by glycolate dehydrogenase FAD-linked subunit: KB879_27885; glycolate dehydrogenase FAD-binding subunit: glcE; glycolate dehydrogenase iron-sulfur subunit: glcF.
Glycolate <=> Glyoxylate. Glycolate + NAD+ <=> Glyoxylate + NADH + H+ (R00717, EC 1.1.1.29). Catalysed by glycerate dehydrogenase: KB879_20480.
Succinate + 2-Hydroxy-2,4-pentadienoate <=> 2-Hydroxy-6-oxonona-2,4-diene-1,9-dioate. 2-Hydroxy-2,4-pentadienoate + Succinate <=> 2-Hydroxy-6-oxonona-2,4-diene-1,9-dioate + H2O (R02603, EC 3.7.1.14). Catalysed by 2-hydroxy-6-oxonona-2,4-dienedioate hydrolase: KB879_31620.
Succinate <=> Succinyl-CoA. Succinyl-CoA + Acetate <=> Acetyl-CoA + Succinate (R10343, EC 2.8.3.18). Catalysed by succinyl-CoA:acetate CoA-transferase: KB879_07000.
Fumarate + Acetoacetate <=> 4-Fumarylacetoacetate. Acetoacetate + Fumarate <=> 4-Fumarylacetoacetate + H2O (R01364, EC 3.7.1.2). Catalysed by fumarylacetoacetase: fahA (KB879_13485), fahA (KB879_34640); fumarylacetoacetate (FAA) hydrolase: KB879_00600.
(S)-Malate <=> Glyoxylate. (S)-Malate + CoA <=> Acetyl-CoA + H2O + Glyoxylate (R00472, EC 2.3.3.9). Catalysed by malate synthase: aceB (KB879_23010).
Pyruvate <=> Phosphoenolpyruvate. ATP + Pyruvate <=> ADP + Phosphoenolpyruvate (R00200, EC 2.7.1.40). Catalysed by pyruvate kinase: pyk (KB879_03240), pyk (KB879_09605), pyk (KB879_22710), pyk (KB879_30355), pyk (KB879_38480).
Phosphonoacetaldehyde <=> Phosphonoacetate. Phosphonoacetaldehyde + NAD+ + H2O <=> Phosphonoacetate + NADH + H+ (R04251, EC 1.2.1.-). Catalysed by phosphonoacetaldehyde dehydrogenase: phnY (KB879_08950), phnY (KB879_14795).
Phosphonoacetate <=> Acetate. Phosphonoacetate + H2O <=> Acetate + Orthophosphate (R00318, EC 3.11.1.2). Catalysed by phosphonoacetate hydrolase: phnA (KB879_08965), phnA (KB879_14800).
Pyruvate <=> Acetyl-CoA. Pyruvate + CoA + NAD+ <=> Acetyl-CoA + CO2 + NADH + H+ (R00209, EC 1.2.1.104). Catalysed by pyruvate dehydrogenase E1 component subunit alpha: pdhA (KB879_37820); pyruvate dehydrogenase E1 component subunit beta: KB879_37815; pyruvate dehydrogenase E1 component: aceE (KB879_07080), mdeB (KB879_11260); dihydrolipoyl dehydrogenase: lpdA (KB879_07095), KB879_10260, lpdA (KB879_23520); pyruvate dehydrogenase E2 component (dihydrolipoyllysine-residue acetyltransferase): aceF (KB879_07085), KB879_18435, KB879_37810.
Pyruvate + Succinate semialdehyde <=> 2,4-Dihydroxyhept-2-enedioate. Succinate semialdehyde + Pyruvate <=> 2,4-Dihydroxyhept-2-enedioate (R01647, EC 4.1.2.52). Catalysed by 4-hydroxy-2-oxoheptanedioate aldolase: hpaI (KB879_10680).
Succinate semialdehyde <=> Succinate. Succinate semialdehyde + NAD+ + H2O <=> Succinate + NADH + H+ (R00713, EC 1.2.1.16). Catalysed by succinate-semialdehyde dehydrogenase / glutarate-semialdehyde dehydrogenase: KB879_09700, KB879_10675, gabD, KB879_15435, KB879_33705, KB879_34450.
Succinate semialdehyde <=> Succinate. Succinate semialdehyde + NADP+ + H2O <=> Succinate + NADPH + H+ (R00714, EC 1.2.1.16, 1.2.1.79). Catalysed by succinate-semialdehyde dehydrogenase / glutarate-semialdehyde dehydrogenase: KB879_09700, KB879_10675, gabD, KB879_15435, KB879_33705, KB879_34450.
(S)-3-Hydroxybutanoyl-CoA <=> Acetoacetyl-CoA. (S)-3-Hydroxybutanoyl-CoA + NADP+ <=> Acetoacetyl-CoA + NADPH + H+ (R01976, EC 1.1.1.157). Catalysed by 3-hydroxybutyryl-CoA dehydrogenase: KB879_01470, KB879_05480, KB879_13395.
4-Methylcatechol <=> 3-Methyl-cis,cis-hexadienedioate. 4-Methylcatechol + Oxygen <=> 3-Methyl-cis,cis-hexadienedioate (R05299, EC 1.13.11.1). Catalysed by catechol 1,2-dioxygenase: catA.
3-Methyl-cis,cis-hexadienedioate <=> 3-Methylmuconolactone (R09229, EC 5.5.1.1). Catalysed by muconate cycloisomerase: KB879_20130, KB879_22085.
Oxaloacetate <=> Phosphoenolpyruvate. GTP + Oxaloacetate <=> GDP + Phosphoenolpyruvate + CO2 (R00431, EC 4.1.1.32). Catalysed by phosphoenolpyruvate carboxykinase (GTP): KB879_30940.
Oxaloacetate <=> Phosphoenolpyruvate. ITP + Oxaloacetate <=> IDP + Phosphoenolpyruvate + CO2 (R00726, EC 4.1.1.32). Catalysed by phosphoenolpyruvate carboxykinase (GTP): KB879_30940.
Adipyl-CoA <=> 5-Carboxy-2-pentenoyl-CoA. Adipyl-CoA + FAD <=> 5-Carboxy-2-pentenoyl-CoA + FADH2 (R06943, EC 1.3.99.-). Catalysed by acyl-CoA dehydrogenase: KB879_11750, KB879_17670, KB879_19925.
L-Glutamate <=> L-Glutamine. 2 L-Glutamate + NADP+ <=> L-Glutamine + 2-Oxoglutarate + NADPH + H+ (R00114, EC 1.4.1.13). Catalysed by glutamate synthase (NADPH) large chain: KB879_29470; glutamate synthase (NADPH) small chain: KB879_29465.
L-Glutamate <=> 2-Oxoglutarate. L-Glutamate + NAD+ + H2O <=> 2-Oxoglutarate + Ammonia + NADH + H+ (R00243, EC 1.4.1.2, 1.4.1.3). Catalysed by glutamate dehydrogenase (NAD(P)+): KB879_02730; glutamate dehydrogenase: KB879_06990.
2-Oxoglutarate <=> Succinyl-CoA. 2-Oxoglutarate + CoA + NAD+ <=> Succinyl-CoA + CO2 + NADH + H+ (R08549, EC 1.2.1.105). Catalysed by 2-oxoglutarate dehydrogenase E1 component: KB879_23530; dihydrolipoyl dehydrogenase: lpdA, KB879_10260; 2-oxoglutarate dehydrogenase E2 component (dihydrolipoamide succinyltransferase): odhB (KB879_23525).
L-Glutamate <=> 4-Aminobutanoate. L-Glutamate <=> 4-Aminobutanoate + CO2 (R00261, EC 4.1.1.15). Catalysed by glutamate decarboxylase: panP (KB879_21400).
4-Aminobutanoate <=> Succinate semialdehyde. 4-Aminobutanoate + 2-Oxoglutarate <=> Succinate semialdehyde + L-Glutamate (R01648, EC 2.6.1.19). Catalysed by 4-aminobutyrate aminotransferase: KB879_09695.
L-Glutamate <=> L-Glutamyl-tRNA(Glu). tRNA(Glu) + L-Glutamate + ATP <=> L-Glutamyl-tRNA(Glu) + Diphosphate + AMP (R05578, EC 6.1.1.17). Catalysed by glutamyl-tRNA synthetase: KB879_23945.
L-Glutamyl-tRNA(Glu) <=> (S)-4-Amino-5-oxopentanoate. L-Glutamyl-tRNA(Glu) + NADPH + H+ <=> (S)-4-Amino-5-oxopentanoate + tRNA(Glu) + NADP+ (R04109, EC 1.2.1.70). Catalysed by glutamyl-tRNA reductase: KB879_29005.
(S)-4-Amino-5-oxopentanoate <=> 5-Aminolevulinate. 5-Aminolevulinate <=> (S)-4-Amino-5-oxopentanoate (R02272, EC 5.4.3.8). Catalysed by glutamate-1-semialdehyde 2,1-aminomutase: hemL (KB879_03925).
5-Aminolevulinate <=> Porphobilinogen. 2 5-Aminolevulinate <=> Porphobilinogen + 2 H2O (R00036, EC 4.2.1.24). Catalysed by porphobilinogen synthase: hemB (KB879_29580).
Porphobilinogen <=> Hydroxymethylbilane. 4 Porphobilinogen + H2O <=> Hydroxymethylbilane + 4 Ammonia (R00084, EC 2.5.1.61). Catalysed by hydroxymethylbilane synthase: hemC (KB879_26805).
Hydroxymethylbilane <=> Uroporphyrinogen III. Hydroxymethylbilane <=> Uroporphyrinogen III + H2O (R03165, EC 4.2.1.75). Catalysed by uroporphyrinogen III methyltransferase / synthase: hemDX (KB879_26800).
Uroporphyrinogen III <=> Precorrin 2. 2 S-Adenosyl-L-methionine + Uroporphyrinogen III <=> 2 S-Adenosyl-L-homocysteine + Precorrin 2 (R03194, EC 2.1.1.107). Catalysed by uroporphyrin-III C-methyltransferase: cobA (KB879_16655), cobA (KB879_27175); uroporphyrinogen III methyltransferase / synthase: hemDX.
Isocitrate <=> Glyoxylate. Isocitrate <=> Succinate + Glyoxylate (R00479, EC 4.1.3.1). Catalysed by isocitrate/methylisocitrate lyase: KB879_22965, aceA.
Isocitrate <=> 2-Oxoglutarate. Isocitrate + NAD+ <=> 2-Oxoglutarate + CO2 + NADH + H+ (R00709, EC 1.1.1.41). Catalysed by isocitrate dehydrogenase (NAD+): KB879_09860.
3-Phospho-D-glycerate <=> 3-Phosphonooxypyruvate. 3-Phospho-D-glycerate + NAD+ <=> 3-Phosphonooxypyruvate + NADH + H+ (R01513, EC 1.1.1.95). Catalysed by D-3-phosphoglycerate dehydrogenase / 2-oxoglutarate reductase: serA (KB879_08900), KB879_14070, KB879_19715, KB879_30945, KB879_34465, KB879_36850.
Glycerone phosphate <=> Methylglyoxal. Glycerone phosphate <=> Methylglyoxal + Orthophosphate (R01016, EC 4.2.3.3). Catalysed by methylglyoxal synthase: KB879_04605.
D-Ribose 5-phosphate <=> 5-Phospho-alpha-D-ribose 1-diphosphate. ATP + D-Ribose 5-phosphate <=> AMP + 5-Phospho-alpha-D-ribose 1-diphosphate (R01049, EC 2.7.6.1). Catalysed by ribose-phosphate pyrophosphokinase: KB879_02235, KB879_37940.
